1_base (AuReMe/MeneVal): uracil degradation III
Organism: an organism or community that the file does not name
3 reactions and 2 genes.

- 3-oxopropanoate + NADPH + H+ -> 3-hydroxypropanoate + NADP+ in the cytosol. 3-hydroxypropionate dehydrogenase (NADP+), encoded by c1145.
- carbamate + 2 H+ -> CO2 + ammonium in the cytosol. cyanase, no gene assigned.
- uracil + dioxygen + FMNH2 + NADH -> H+ + H2O + (Z)-3-ureidoacrylate + NAD+ + FMN in the cytosol. pyrimidine oxygenase, encoded by c1149.